AGORA2 Escherichia coli KTE130: Fatty acid synthesis
Organism: Escherichia coli KTE130
133 reactions and 13 genes.

- 10-methyl-trans-undec-2-enoyl-ACP + H+ + NADH -> 10-methyl-undecanoyl-ACP + NAD+ in the cytosol. 10-methyl-trans-undec-2-enoyl-ACPNAD+ oxidoreductase (A-specific) (EC 1.3.1.9), encoded by A1YG_RS14615.
- 10-methyl-undecanoyl-ACP + H+ + Malonyl-[acyl-carrier protein] -> 12-methyl-3-oxo-tridecanoyl-ACP + acyl carrier protein + CO2 in the cytosol. 10-methyl-undecanoyl-ACPmalonyl-[acyl-carrier-protein] C-acyltransferase (decarboxylating) (EC 2.3.1.41), encoded by A1YG_RS15720 and A1YG_RS15740.
- 12-methyl-3-oxo-tridecanoyl-ACP + H+ + NADPH <-> 12-methyl-3-hydroxy-tridecanoyl-ACP + NADP+ in the cytosol. 12-methyl-3-oxo-tridecanoyl-ACPNADP+ oxidoreductase (EC 1.1.1.100), encoded by A1YG_RS22965 or A1YG_RS15730.
- acyl carrier protein + CO2 + H2O + Myristoyl-ACP (n-C14:0ACP) + 2 NADP+ -> Dodecanoyl-ACP (n-C12:0ACP) + 3 H+ + Malonyl-[acyl-carrier protein] + 2 NADPH in the cytosol. Fatty-acyl-ACP synthase (n-C14:0ACP), reversed, no gene assigned.
- Dodecanoyl-ACP (n-C12:0ACP) + H+ + Malonyl-[acyl-carrier protein] -> 3-Oxotetradecanoyl-[acyl-carrier protein] + acyl carrier protein + CO2 in the cytosol. 3-oxoacyl-[acyl-carrier-protein] synthase (n-C14:0) (EC 2.3.1.41), encoded by (A1YG_RS15740 and A1YG_RS15720) or A1YG_RS08845.
- 3-Oxotetradecanoyl-[acyl-carrier protein] + H+ + NADPH <-> (R)-3-Hydroxytetradecanoyl-[acyl-carrier protein] + NADP+ in the cytosol. 3-oxoacyl-[acyl-carrier-protein] reductase (n-C14:0) (EC 1.1.1.100), encoded by A1YG_RS15730 or A1YG_RS22965.
- (R)-3-Hydroxytetradecanoyl-[acyl-carrier protein] -> H2O + trans-Tetradec-2-enoyl-[acyl-carrier protein] in the cytosol. 3-hydroxyacyl-[acyl-carrier-protein] dehydratase (n-C14:0) (EC 4.2.1.59), no gene assigned.
- H+ + NADH + trans-Tetradec-2-enoyl-[acyl-carrier protein] -> Myristoyl-ACP (n-C14:0ACP) + NAD+ in the cytosol. enoyl-[acyl-carrier-protein] reductase (NADH) (n-C14:0) (EC 1.3.1.9), encoded by A1YG_RS14615.
- H+ + Malonyl-[acyl-carrier protein] + Myristoyl-ACP (n-C14:0ACP) -> 3-Oxohexadecanoyl-[acyl-carrier protein] + acyl carrier protein + CO2 in the cytosol. 3-oxoacyl-[acyl-carrier-protein] synthase (n-C16:0) (EC 2.3.1.41), encoded by (A1YG_RS15740 and A1YG_RS15720) or A1YG_RS08845.
- 3-Oxohexadecanoyl-[acyl-carrier protein] + H+ + NADPH <-> R-3-hydroxypalmitoyl-[acyl-carrier protein] + NADP+ in the cytosol. 3-oxoacyl-[acyl-carrier-protein] reductase (n-C16:0) (EC 1.1.1.100), encoded by A1YG_RS22965 or A1YG_RS15730.
- R-3-hydroxypalmitoyl-[acyl-carrier protein] -> H2O + trans-Hexadec-2-enoyl-[acyl-carrier protein] in the cytosol. 3-hydroxyacyl-[acyl-carrier-protein] dehydratase (n-C16:0) (EC 4.2.1.59), no gene assigned.
- H+ + NADH + trans-Hexadec-2-enoyl-[acyl-carrier protein] -> NAD+ + Palmitoyl-ACP (n-C16:0ACP) in the cytosol. enoyl-[acyl-carrier-protein] reductase (NADH) (n-C16:0) (EC 1.3.1.9), encoded by A1YG_RS14615.
- H+ + Malonyl-[acyl-carrier protein] + Palmitoyl-ACP (n-C16:0ACP) -> 3-Oxooctadecanoyl-[acyl-carrier protein] + acyl carrier protein + CO2 in the cytosol. 3-oxoacyl-[acyl-carrier-protein] synthase (n-C18:0) (EC 2.3.1.41), encoded by A1YG_RS15720 and A1YG_RS15740.
- 3-Oxooctadecanoyl-[acyl-carrier protein] + H+ + NADPH <-> (R)-3-Hydroxyoctadecanoyl-[acyl-carrier protein] + NADP+ in the cytosol. 3-oxoacyl-[acyl-carrier-protein] reductase (n-C18:0) (EC 1.1.1.100), encoded by A1YG_RS15730 or A1YG_RS22965.
- (R)-3-Hydroxyoctadecanoyl-[acyl-carrier protein] -> H2O + trans-octadec-2-enoyl-[acyl-carrier protein] in the cytosol. 3-hydroxyacyl-[acyl-carrier-protein] dehydratase (n-C18:0) (EC 4.2.1.59), no gene assigned.
- H+ + NADH + trans-octadec-2-enoyl-[acyl-carrier protein] -> NAD+ + Octadecanoyl-ACP (n-C18:0ACP) in the cytosol. enoyl-[acyl-carrier-protein] reductase (NADH) (n-C18:0) (EC 1.3.1.9), encoded by A1YG_RS14615.
- H+ + Malonyl-[acyl-carrier protein] + Octanoyl-ACP (n-C8:0ACP) -> 3-Oxodecanoyl-[acyl-carrier protein] + acyl carrier protein + CO2 in the cytosol. 3-oxoacyl-[acyl-carrier-protein] synthase (n-C10:0) (EC 2.3.1.41), encoded by (A1YG_RS15720 and A1YG_RS15740) or A1YG_RS08845.
- 3-Oxodecanoyl-[acyl-carrier protein] + H+ + NADPH <-> (R)-3-Hydroxydecanoyl-[acyl-carrier protein] + NADP+ in the cytosol. 3-oxoacyl-[acyl-carrier-protein] reductase (n-C10:0) (EC 1.1.1.100), encoded by A1YG_RS15730 or A1YG_RS22965.
- (R)-3-Hydroxydecanoyl-[acyl-carrier protein] -> H2O + trans-Dec-2-enoyl-[acyl-carrier protein] in the cytosol. 3-hydroxyacyl-[acyl-carrier-protein] dehydratase (n-C10:0) (EC 4.2.1.59), no gene assigned.
- H+ + NADH + trans-Dec-2-enoyl-[acyl-carrier protein] -> Decanoyl-ACP (n-C10:0ACP) + NAD+ in the cytosol. enoyl-[acyl-carrier-protein] reductase (NADH) (n-C10:0) (EC 1.3.1.9), encoded by A1YG_RS14615.
- Decanoyl-ACP (n-C10:0ACP) + H+ + Malonyl-[acyl-carrier protein] -> 3-Oxododecanoyl-[acyl-carrier protein] + acyl carrier protein + CO2 in the cytosol. 3-oxoacyl-[acyl-carrier-protein] synthase (n-C12:0) (EC 2.3.1.41), encoded by (A1YG_RS15740 and A1YG_RS15720) or A1YG_RS08845.
- 3-Oxododecanoyl-[acyl-carrier protein] + H+ + NADPH <-> (R)-3-Hydroxydodecanoyl-[acyl-carrier protein] + NADP+ in the cytosol. 3-oxoacyl-[acyl-carrier-protein] reductase (n-C12:0) (EC 1.1.1.100), encoded by A1YG_RS15730 or A1YG_RS22965.
- (R)-3-Hydroxydodecanoyl-[acyl-carrier protein] -> H2O + trans-Dodec-2-enoyl-[acyl-carrier protein] in the cytosol. 3-hydroxyacyl-[acyl-carrier-protein] dehydratase (n-C12:0) (EC 4.2.1.59), no gene assigned.
- H+ + NADH + trans-Dodec-2-enoyl-[acyl-carrier protein] -> Dodecanoyl-ACP (n-C12:0ACP) + NAD+ in the cytosol. enoyl-[acyl-carrier-protein] reductase (NADH) (n-C12:0) (EC 1.3.1.9), encoded by A1YG_RS14615.
- 10-methyl-dodecanoyl-ACP + H+ + Malonyl-[acyl-carrier protein] -> 12-methyl-3-oxo-tetra-decanoyl-ACP + acyl carrier protein + CO2 in the cytosol. 10-methyl-dodecanoyl-ACPmalonyl-[acyl-carrier-protein] C-acyltransferase (decarboxylating) (EC 2.3.1.41), encoded by A1YG_RS15720 and A1YG_RS15740.
- 12-methyl-3-oxo-tetra-decanoyl-ACP + H+ + NADPH <-> 12-methyl-3-hydroxy-tetra-decanoyl-ACP + NADP+ in the cytosol. 12-methyl-3-oxo-tetra-decanoyl-ACPNADP+ oxidoreductase (EC 1.1.1.100), encoded by A1YG_RS22965 or A1YG_RS15730.
- 12-methyl-3-hydroxy-tetra-decanoyl-ACP -> 12-methyl-trans-tetra-dec-2-enoyl-ACP + H2O in the cytosol. 12-methyl-3-hydroxy-tetra-decanoyl-ACP hydro-lyase (EC 4.2.1.59), no gene assigned.
- 12-methyl-trans-tetra-dec-2-enoyl-ACP + H+ + NADH -> 12-methyl-tetra-decanoyl-ACP + NAD+ in the cytosol. 12-methyl-trans-tetra-dec-2-enoyl-ACPNAD+ oxidoreductase (A-specific) (EC 1.3.1.9), encoded by A1YG_RS14615.
- 12-methyl-tetra-decanoyl-ACP + H+ + Malonyl-[acyl-carrier protein] -> 14-methyl-3-oxo-hexa-decanoyl-ACP + acyl carrier protein + CO2 in the cytosol. 12-methyl-tetra-decanoyl-ACPmalonyl-[acyl-carrier-protein] C-acyltransferase (decarboxylating) (EC 2.3.1.41), encoded by A1YG_RS15740 and A1YG_RS15720.
- 14-methyl-3-oxo-hexa-decanoyl-ACP + H+ + NADPH <-> 14-methyl-3-hydroxy-hexa-decanoyl-ACP + NADP+ in the cytosol. 14-methyl-3-oxo-hexa-decanoyl-ACPNADP+ oxidoreductase (EC 1.1.1.100), encoded by A1YG_RS15730 or A1YG_RS22965.
- 14-methyl-3-hydroxy-hexa-decanoyl-ACP -> 14-methyl-trans-hexa-dec-2-enoyl-ACP + H2O in the cytosol. 14-methyl-3-hydroxy-hexa-decanoyl-ACP hydro-lyase (EC 4.2.1.59), no gene assigned.
- 14-methyl-trans-hexa-dec-2-enoyl-ACP + H+ + NADH -> 14-methyl-hexa-decanoyl-ACP + NAD+ in the cytosol. 14-methyl-trans-hexa-dec-2-enoyl-ACPNAD+ oxidoreductase (A-specific) (EC 1.3.1.9), encoded by A1YG_RS14615.
- 11-methyl-dodecanoyl-ACP + H+ + Malonyl-[acyl-carrier protein] -> 13-methyl-3-oxo-tetra-decanoyl-ACP + acyl carrier protein + CO2 in the cytosol. 11-methyl-dodecanoyl-ACPmalonyl-[acyl-carrier-protein] C-acyltransferase (decarboxylating) (EC 2.3.1.41), encoded by A1YG_RS15740 and A1YG_RS15720.
- 13-methyl-3-oxo-tetra-decanoyl-ACP + H+ + NADPH <-> 13-methyl-3-hydroxy-tetra-decanoyl-ACP + NADP+ in the cytosol. 13-methyl-3-oxo-tetra-decanoyl-ACPNADP+ oxidoreductase (EC 1.1.1.100), encoded by A1YG_RS15730 or A1YG_RS22965.
- 13-methyl-3-hydroxy-tetra-decanoyl-ACP -> 13-methyl-trans-tetra-dec-2-enoyl-ACP + H2O in the cytosol. 13-methyl-3-hydroxy-tetra-decanoyl-ACP hydro-lyase (EC 4.2.1.59), no gene assigned.
- 13-methyl-trans-tetra-dec-2-enoyl-ACP + H+ + NADH -> 13-methyl-tetra-decanoyl-ACP + NAD+ in the cytosol. 13-methyl-trans-tetra-dec-2-enoyl-ACPNAD+ oxidoreductase (A-specific) (EC 1.3.1.9), encoded by A1YG_RS14615.
- 13-methyl-tetra-decanoyl-ACP + H+ + Malonyl-[acyl-carrier protein] -> 15-methyl-3-oxo-hexa-decanoyl-ACP + acyl carrier protein + CO2 in the cytosol. 13-methyl-tetra-decanoyl-ACPmalonyl-[acyl-carrier-protein] C-acyltransferase (decarboxylating) (EC 2.3.1.41), encoded by A1YG_RS15740 and A1YG_RS15720.
- 15-methyl-3-oxo-hexa-decanoyl-ACP + H+ + NADPH <-> 15-methyl-3-hydroxy-hexa-decanoyl-ACP + NADP+ in the cytosol. 15-methyl-3-oxo-hexa-decanoyl-ACPNADP+ oxidoreductase (EC 1.1.1.100), encoded by A1YG_RS22965 or A1YG_RS15730.
- 15-methyl-3-hydroxy-hexa-decanoyl-ACP -> 15-methyl-trans-hexa-dec-2-enoyl-ACP + H2O in the cytosol. 15-methyl-3-hydroxy-hexa-decanoyl-ACP hydro-lyase (EC 4.2.1.59), no gene assigned.
- 15-methyl-trans-hexa-dec-2-enoyl-ACP + H+ + NADH -> 15-methyl-hexa-decanoyl-ACP + NAD+ in the cytosol. 15-methyl-trans-hexa-dec-2-enoyl-ACPNAD+ oxidoreductase (A-specific) (EC 1.3.1.9), encoded by A1YG_RS14615.
- 12-methyl-tridecanoyl-ACP + H+ + Malonyl-[acyl-carrier protein] -> 14-methyl-3-oxo-pentadecanoyl-ACP + acyl carrier protein + CO2 in the cytosol. 12-methyl-tridecanoyl-ACPmalonyl-[acyl-carrier-protein] C-acyltransferase (decarboxylating) (EC 2.3.1.41), encoded by A1YG_RS15740 and A1YG_RS15720.
- 14-methyl-3-oxo-pentadecanoyl-ACP + H+ + NADPH <-> 14-methyl-3-hydroxy-pentadecanoyl-ACP + NADP+ in the cytosol. 14-methyl-3-oxo-pentadecanoyl-ACPNADP+ oxidoreductase (EC 1.1.1.100), encoded by A1YG_RS22965 or A1YG_RS15730.
- 2-methylpropionyl-ACP,isobutyryl-ACP + H+ + Malonyl-[acyl-carrier protein] -> 4-methyl-3-oxo-pentanoyl-ACP + acyl carrier protein + CO2 in the cytosol. 2-methylpropionyl-ACPmalonyl-[acyl-carrier-protein] C-acyltransferase (decarboxylating) (EC 2.3.1.41), encoded by A1YG_RS15740 and A1YG_RS15720.
- 4-methyl-3-oxo-pentanoyl-ACP + H+ + NADPH <-> 4-methyl-3-hydroxy-pentanoyl-ACP + NADP+ in the cytosol. 4-methyl-3-oxo-pentanoyl-ACPNADP+ oxidoreductase (EC 1.1.1.100), encoded by A1YG_RS22965 or A1YG_RS15730.
- 3-methylbutanoyl-ACP,isovaleryl-ACP + H+ + Malonyl-[acyl-carrier protein] -> 5-methyl-3-oxo-hexanoyl-ACP + acyl carrier protein + CO2 in the cytosol. 3-methylbutanoyl-ACPmalonyl-[acyl-carrier-protein] C-acyltransferase (decarboxylating) (EC 2.3.1.41), encoded by A1YG_RS15740 and A1YG_RS15720.
- 5-methyl-3-oxo-hexanoyl-ACP + H+ + NADPH <-> 5-methyl-3-hydroxy-hexanoyl-ACP + NADP+ in the cytosol. 5-methyl-3-oxo-hexanoyl-ACPNADP+ oxidoreductase (EC 1.1.1.100), encoded by A1YG_RS15730 or A1YG_RS22965.
- 5-methyl-3-hydroxy-hexanoyl-ACP -> 5-methyl-trans-hex-2-enoyl-ACP + H2O in the cytosol. 5-methyl-3-hydroxy-hexanoyl-ACP hydro-lyase (EC 4.2.1.59), no gene assigned.
- 5-methyl-trans-hex-2-enoyl-ACP + H+ + NADH -> 5-methyl-hexanoyl-ACP + NAD+ in the cytosol. 5-methyl-trans-hex-2-enoyl-ACPNAD+ oxidoreductase (A-specific) (EC 1.3.1.9), encoded by A1YG_RS14615.
- 5-methyl-hexanoyl-ACP + H+ + Malonyl-[acyl-carrier protein] -> 7-methyl-3-oxo-octanoyl-ACP + acyl carrier protein + CO2 in the cytosol. 5-methyl-hexanoyl-ACPmalonyl-[acyl-carrier-protein] C-acyltransferase (decarboxylating) (EC 2.3.1.41), encoded by A1YG_RS15740 and A1YG_RS15720.
- 7-methyl-3-oxo-octanoyl-ACP + H+ + NADPH <-> 7-methyl-3-hydroxy-octanoyl-ACP + NADP+ in the cytosol. 7-methyl-3-oxo-octanoyl-ACPNADP+ oxidoreductase (EC 1.1.1.100), encoded by A1YG_RS22965 or A1YG_RS15730.
- 7-methyl-3-hydroxy-octanoyl-ACP -> 7-methyl-trans-oct-2-enoyl-ACP + H2O in the cytosol. 7-methyl-3-hydroxy-octanoyl-ACP hydro-lyase (EC 4.2.1.59), no gene assigned.
- 7-methyl-trans-oct-2-enoyl-ACP + H+ + NADH -> 7-methyl-octanoyl-ACP + NAD+ in the cytosol. 7-methyl-trans-oct-2-enoyl-ACPNAD+ oxidoreductase (A-specific) (EC 1.3.1.9), encoded by A1YG_RS14615.
- 7-methyl-octanoyl-ACP + H+ + Malonyl-[acyl-carrier protein] -> 9-methyl-3-oxo-decanoyl-ACP + acyl carrier protein + CO2 in the cytosol. 7-methyl-octanoyl-ACPmalonyl-[acyl-carrier-protein] C-acyltransferase (decarboxylating) (EC 2.3.1.41), encoded by A1YG_RS15720 and A1YG_RS15740.
- 9-methyl-3-oxo-decanoyl-ACP + H+ + NADPH <-> 9-methyl-3-hydroxy-decanoyl-ACP + NADP+ in the cytosol. 9-methyl-3-oxo-decanoyl-ACPNADP+ oxidoreductase (EC 1.1.1.100), encoded by A1YG_RS22965 or A1YG_RS15730.
- 9-methyl-3-hydroxy-decanoyl-ACP -> 9-methyl-trans-dec-2-enoyl-ACP + H2O in the cytosol. 9-methyl-3-hydroxy-decanoyl-ACP hydro-lyase (EC 4.2.1.59), no gene assigned.
- 9-methyl-trans-dec-2-enoyl-ACP + H+ + NADH -> 9-methyl-decanoyl-ACP + NAD+ in the cytosol. 9-methyl-trans-dec-2-enoyl-ACPNAD+ oxidoreductase (A-specific) (EC 1.3.1.9), encoded by A1YG_RS14615.
- 9-methyl-decanoyl-ACP + H+ + Malonyl-[acyl-carrier protein] -> 11-methyl-3-oxo-dodecanoyl-ACP + acyl carrier protein + CO2 in the cytosol. 9-methyl-decanoyl-ACPmalonyl-[acyl-carrier-protein] C-acyltransferase (decarboxylating) (EC 2.3.1.41), encoded by A1YG_RS15720 and A1YG_RS15740.
- 11-methyl-3-oxo-dodecanoyl-ACP + H+ + NADPH <-> 11-methyl-3-hydroxy-dodecanoyl-ACP + NADP+ in the cytosol. 11-methyl-3-oxo-dodecanoyl-ACPNADP+ oxidoreductase (EC 1.1.1.100), encoded by A1YG_RS22965 or A1YG_RS15730.
- 11-methyl-3-hydroxy-dodecanoyl-ACP -> 11-methyl-trans-dodec-2-enoyl-ACP + H2O in the cytosol. 11-methyl-3-hydroxy-dodecanoyl-ACP hydro-lyase (EC 4.2.1.59), no gene assigned.
- 11-methyl-trans-dodec-2-enoyl-ACP + H+ + NADH -> 11-methyl-dodecanoyl-ACP + NAD+ in the cytosol. 11-methyl-trans-dodec-2-enoyl-ACPNAD+ oxidoreductase (A-specific) (EC 1.3.1.9), encoded by A1YG_RS14615.
- 2-methylbutanoyl-ACP,2-methylbutyryl-ACP + H+ + Malonyl-[acyl-carrier protein] -> 4-methyl-3-oxo-hexanoyl-ACP + acyl carrier protein + CO2 in the cytosol. 4-methyl-3-oxo-hexanoyl-ACPmalonyl-[acyl-carrier-protein] C-acyltransferase (decarboxylating) (EC 2.3.1.41), encoded by A1YG_RS15740 and A1YG_RS15720.
- 4-methyl-3-oxo-hexanoyl-ACP + H+ + NADPH <-> 4-methyl-3-hydroxy-hexanoyl-ACP + NADP+ in the cytosol. 4-methyl-3-oxo-hexanoyl-ACPNADP+ oxidoreductase (EC 1.1.1.100), encoded by A1YG_RS22965 or A1YG_RS15730.
- 4-methyl-3-hydroxy-hexanoyl-ACP -> 4-methyl-trans-hex-2-enoyl-ACP + H2O in the cytosol. 4-methyl-3-hydroxy-hexanoyl-ACP hydro-lyase (EC 4.2.1.59), no gene assigned.
- 4-methyl-trans-hex-2-enoyl-ACP + H+ + NADH -> 4-methyl-hexanoyl-ACP + NAD+ in the cytosol. 4-methyl-trans-hex-2-enoyl-ACPNAD+ oxidoreductase (A-specific) (EC 1.3.1.9), encoded by A1YG_RS14615.
- 4-methyl-hexanoyl-ACP + H+ + Malonyl-[acyl-carrier protein] -> 6-methyl-3-oxo-octanoyl-ACP + acyl carrier protein + CO2 in the cytosol. 4-methyl-hexanoyl-ACPmalonyl-[acyl-carrier-protein] C-acyltransferase (decarboxylating) (EC 2.3.1.41), encoded by A1YG_RS15720 and A1YG_RS15740.
- 6-methyl-3-oxo-octanoyl-ACP + H+ + NADPH <-> 6-methyl-3-hydroxy-octanoyl-ACP + NADP+ in the cytosol. 6-methyl-3-oxo-octanoyl-ACPNADP+ oxidoreductase (EC 1.1.1.100), encoded by A1YG_RS15730 or A1YG_RS22965.
- 6-methyl-3-hydroxy-octanoyl-ACP -> 6-methyl-trans-oct-2-enoyl-ACP + H2O in the cytosol. 6-methyl-3-hydroxy-octanoyl-ACP hydro-lyase (EC 4.2.1.59), no gene assigned.
- 6-methyl-trans-oct-2-enoyl-ACP + H+ + NADH -> 6-methyl-octanoyl-ACP + NAD+ in the cytosol. 6-methyl-trans-oct-2-enoyl-ACPNAD+ oxidoreductase (A-specific) (EC 1.3.1.9), encoded by A1YG_RS14615.
- 6-methyl-octanoyl-ACP + H+ + Malonyl-[acyl-carrier protein] -> 8-methyl-3-oxo-decanoyl-ACP + acyl carrier protein + CO2 in the cytosol. 6-methyl-octanoyl-ACPmalonyl-[acyl-carrier-protein] C-acyltransferase (decarboxylating) (EC 2.3.1.41), encoded by A1YG_RS15720 and A1YG_RS15740.
- 8-methyl-3-oxo-decanoyl-ACP + H+ + NADPH <-> 8-methyl-3-hydroxy-decanoyl-ACP + NADP+ in the cytosol. 8-methyl-3-oxo-decanoyl-ACPNADP+ oxidoreductase (EC 1.1.1.100), encoded by A1YG_RS15730 or A1YG_RS22965.
- 8-methyl-3-hydroxy-decanoyl-ACP -> 8-methyl-trans-dec-2-enoyl-ACP + H2O in the cytosol. 8-methyl-3-hydroxy-decanoyl-ACP hydro-lyase (EC 4.2.1.59), no gene assigned.
- 8-methyl-trans-dec-2-enoyl-ACP + H+ + NADH -> 8-methyl-decanoyl-ACP + NAD+ in the cytosol. 8-methyl-trans-dec-2-enoyl-ACPNAD+ oxidoreductase (A-specific) (EC 1.3.1.9), encoded by A1YG_RS14615.
- 8-methyl-decanoyl-ACP + H+ + Malonyl-[acyl-carrier protein] -> 10-methyl-3-oxo-dodecanoyl-ACP + acyl carrier protein + CO2 in the cytosol. 8-methyl-decanoyl-ACPmalonyl-[acyl-carrier-protein] C-acyltransferase (decarboxylating) (EC 2.3.1.41), encoded by A1YG_RS15720 and A1YG_RS15740.
- 10-methyl-3-oxo-dodecanoyl-ACP + H+ + NADPH <-> 10-methyl-3-hydroxy-dodecanoyl-ACP + NADP+ in the cytosol. 10-methyl-3-oxo-dodecanoyl-ACPNADP+ oxidoreductase (EC 1.1.1.100), encoded by A1YG_RS15730 or A1YG_RS22965.
- 10-methyl-3-hydroxy-dodecanoyl-ACP -> 10-methyl-trans-dodec-2-enoyl-ACP + H2O in the cytosol. 10-methyl-3-hydroxy-dodecanoyl-ACP hydro-lyase (EC 4.2.1.59), no gene assigned.
- 10-methyl-trans-dodec-2-enoyl-ACP + H+ + NADH -> 10-methyl-dodecanoyl-ACP + NAD+ in the cytosol. 10-methyl-trans-dodec-2-enoyl-ACPNAD+ oxidoreductase (A-specific) (EC 1.3.1.9), encoded by A1YG_RS14615.
- 4-methyl-pentanoyl-ACP + H+ + Malonyl-[acyl-carrier protein] -> 6-methyl-3-oxo-heptanoyl-ACP + acyl carrier protein + CO2 in the cytosol. 4-methyl-pentanoyl-ACPmalonyl-[acyl-carrier-protein] C-acyltransferase (decarboxylating) (EC 2.3.1.41), encoded by A1YG_RS15720 and A1YG_RS15740.
- 6-methyl-3-oxo-heptanoyl-ACP + H+ + NADPH <-> 6-methyl-3-hydroxy-heptanoyl-ACP + NADP+ in the cytosol. 6-methyl-3-oxo-heptanoyl-ACPNADP+ oxidoreductase (EC 1.1.1.100), encoded by A1YG_RS22965 or A1YG_RS15730.
- Butyryl-ACP (n-C4:0ACP) + H+ + Malonyl-[acyl-carrier protein] -> 3-Oxohexanoyl-[acyl-carrier protein] + acyl carrier protein + CO2 in the cytosol. 3-oxoacyl-[acyl-carrier-protein] synthase (n-C6:0) (EC 2.3.1.41), encoded by (A1YG_RS15720 and A1YG_RS15740) or A1YG_RS08845.
- 3-Oxohexanoyl-[acyl-carrier protein] + H+ + NADPH <-> (R)-3-Hydroxyhexanoyl-[acyl-carrier protein] + NADP+ in the cytosol. 3-oxoacyl-[acyl-carrier-protein] reductase (n-C6:0) (EC 1.1.1.100), encoded by A1YG_RS15730 or A1YG_RS22965.
- (R)-3-Hydroxyhexanoyl-[acyl-carrier protein] -> H2O + trans-Hex-2-enoyl-[acyl-carrier protein] in the cytosol. 3-hydroxyacyl-[acyl-carrier-protein] dehydratase (n-C6:0) (EC 4.2.1.59), no gene assigned.
- H+ + NADH + trans-Hex-2-enoyl-[acyl-carrier protein] -> Hexanoyl-ACP (n-C6:0ACP) + NAD+ in the cytosol. enoyl-[acyl-carrier-protein] reductase (NADH) (n-C6:0) (EC 1.3.1.9), encoded by A1YG_RS14615.
- H+ + Hexanoyl-ACP (n-C6:0ACP) + Malonyl-[acyl-carrier protein] -> 3-Oxooctanoyl-[acyl-carrier protein] + acyl carrier protein + CO2 in the cytosol. 3-oxoacyl-[acyl-carrier-protein] synthase (n-C8:0) (EC 2.3.1.41), encoded by (A1YG_RS15740 and A1YG_RS15720) or A1YG_RS08845.
- 3-Oxooctanoyl-[acyl-carrier protein] + H+ + NADPH <-> (R)-3-Hydroxyoctanoyl-[acyl-carrier protein] + NADP+ in the cytosol. 3-oxoacyl-[acyl-carrier-protein] reductase (n-C8:0) (EC 1.1.1.100), encoded by A1YG_RS22965 or A1YG_RS15730.
- (R)-3-Hydroxyoctanoyl-[acyl-carrier protein] -> H2O + trans-Oct-2-enoyl-[acyl-carrier protein] in the cytosol. 3-hydroxyacyl-[acyl-carrier-protein] dehydratase (n-C8:0) (EC 4.2.1.59), no gene assigned.
- H+ + NADH + trans-Oct-2-enoyl-[acyl-carrier protein] -> NAD+ + Octanoyl-ACP (n-C8:0ACP) in the cytosol. enoyl-[acyl-carrier-protein] reductase (NADH) (n-C8:0) (EC 1.3.1.9), encoded by A1YG_RS14615.
- 6-methyl-heptanoyl-ACP + H+ + Malonyl-[acyl-carrier protein] -> 8-methyl-3-oxo-nonanoyl-ACP + acyl carrier protein + CO2 in the cytosol. 6-methyl-heptanoyl-ACPmalonyl-[acyl-carrier-protein] C-acyltransferase (decarboxylating) (EC 2.3.1.41), encoded by A1YG_RS15740 and A1YG_RS15720.
- 8-methyl-3-oxo-nonanoyl-ACP + H+ + NADPH <-> 8-methyl-3-hydroxy-nonanoyl-ACP + NADP+ in the cytosol. 8-methyl-3-oxo-nonanoyl-ACPNADP+ oxidoreductase (EC 1.1.1.100), encoded by A1YG_RS15730 or A1YG_RS22965.
- 8-methyl-nonanoyl-ACP + H+ + Malonyl-[acyl-carrier protein] -> 10-methyl-3-oxo-undecanoyl-ACP + acyl carrier protein + CO2 in the cytosol. 8-methyl-nonanoyl-ACPmalonyl-[acyl-carrier-protein] C-acyltransferase (decarboxylating) (EC 2.3.1.41), encoded by A1YG_RS15740 and A1YG_RS15720.
- 10-methyl-3-oxo-undecanoyl-ACP + H+ + NADPH <-> 10-methyl-3-hydroxy-undecanoyl-ACP + NADP+ in the cytosol. 10-methyl-3-oxo-undecanoyl-ACPNADP+ oxidoreductase (EC 1.1.1.100), encoded by A1YG_RS22965 or A1YG_RS15730.
- Acetyl-ACP + H+ + Malonyl-[acyl-carrier protein] -> acyl carrier protein + Acetoacetyl-ACP + CO2 in the cytosol. beta-ketoacyl-ACP synthase (EC 2.3.1.41), encoded by (A1YG_RS15740 and A1YG_RS15720) or A1YG_RS08845.
- Acetoacetyl-ACP + H+ + NADPH <-> (3R)-3-Hydroxyacyl-[acyl-carrier protein] + NADP+ in the cytosol. 3-oxoacyl-[acyl-carrier-protein] reductase (n-C4:0) (EC 1.1.1.100), encoded by A1YG_RS22965 or A1YG_RS15730.
- (3R)-3-Hydroxyacyl-[acyl-carrier protein] -> But-2-enoyl-[acyl-carrier protein] + H2O in the cytosol. 3-hydroxyacyl-[acyl-carrier-protein] dehydratase (n-C4:0) (EC 4.2.1.59), no gene assigned.
- But-2-enoyl-[acyl-carrier protein] + H+ + NADH -> Butyryl-ACP (n-C4:0ACP) + NAD+ in the cytosol. enoyl-[acyl-carrier-protein] reductase (NADH) (n-C4:0) (EC 1.3.1.9), encoded by A1YG_RS14615.
- 12-methyl-trans-tridec-2-enoyl-ACP + H+ + NADH -> 12-methyl-tridecanoyl-ACP + NAD+ in the cytosol. 12-methyl-trans-tridec-2-enoyl-ACPNAD+ oxidoreductase (A-specific) (EC 1.3.1.9), encoded by A1YG_RS14615.
- 14-methyl-trans-pentadec-2-enoyl-ACP + H+ + NADH -> 14-methyl-pentadecanoyl-ACP + NAD+ in the cytosol. 14-methyl-trans-pentadec-2-enoyl-ACPNAD+ oxidoreductase (A-specific) (EC 1.3.1.9), encoded by A1YG_RS14615.
- 4-methyl-trans-pent-2-enoyl-ACP + H+ + NADH -> 4-methyl-pentanoyl-ACP + NAD+ in the cytosol. 4-methyl-trans-pent-2-enoyl-ACPNAD+ oxidoreductase (A-specific) (EC 1.3.1.9), encoded by A1YG_RS14615.
- 6-methyl-trans-hept-2-enoyl-ACP + H+ + NADH -> 6-methyl-heptanoyl-ACP + NAD+ in the cytosol. 6-methyl-trans-hept-2-enoyl-ACPNAD+ oxidoreductase (A-specific) (EC 1.3.1.9), encoded by A1YG_RS14615.
- 8-methyl-trans-non-2-enoyl-ACP + H+ + NADH -> 8-methyl-nonanoyl-ACP + NAD+ in the cytosol. 8-methyl-trans-non-2-enoyl-ACPNAD+ oxidoreductase (A-specific) (EC 1.3.1.9), encoded by A1YG_RS14615.
- 2-Methylprop-2-enoyl-CoA + H2O -> (S)-3-Hydroxyisobutyryl-CoA in the cytosol. 3-hydroxyacyl-CoA dehydratase (3-hydroxyisobutyryl-CoA) (EC 4.2.1.17), encoded by A1YG_RS08760 or A1YG_RS00790.
- (R)-3-hydroxybutanoyl-CoA(4-) <-> crotonoyl-CoA(4-) + H2O in the cytosol. 3-hydroxyacyl-CoA ((R)-3-hydroxybutanoyl-CoA) (EC 4.2.1.55), encoded by A1YG_RS22975.
- (S)-3-hydroxybutanoyl-CoA(4-) <-> crotonoyl-CoA(4-) + H2O in the cytosol. 3-hydroxyacyl-CoA dehydratase (3-hydroxybutanoyl-CoA) (EC 4.2.1.17), encoded by A1YG_RS00790 or A1YG_RS08760.
- 2-methylcrotonoyl-CoA(4-) + H2O <-> (2S,3S)-3-hydroxy-2-methylbutanoyl-CoA(4-) in the cytosol. 2-Methylprop-2-enoyl-CoA (2-Methylbut-2-enoyl-CoA) (EC 4.2.1.17), encoded by A1YG_RS08760 or A1YG_RS00790.
- (2S,3S)-3-hydroxy-2-methylbutanoyl-CoA(4-) + NAD+ <-> 2-methylacetoacetyl-CoA(4-) + H+ + NADH in the cytosol. 3-hydroxyacyl-CoA dehydrogenase (2-Methylacetoacetyl-CoA) (EC 1.1.1.35), encoded by (unknown gene and (A1YG_RS00790 or A1YG_RS08760)) or (A1YG_RS08760 or A1YG_RS00790).
- ATP + CoA + tetradecanoate (n-C14:0) -> AMP + Diphosphate + Tetradecanoyl-CoA (n-C14:0CoA) in the cytosol. Fatty-Acid- Coenzyme A Ligase (Tetradecanoate) (EC 6.2.1.3), encoded by A1YG_RS12165 or WP_001295492.1.
- ATP + CoA + Hexadecanoate (n-C16:0) -> AMP + Palmitoyl-CoA (n-C16:0CoA) + Diphosphate in the cytosol. C160 Fatty Acid Activation (EC 6.2.1.3), encoded by A1YG_RS12165 or WP_001295492.1.
- ATP + CoA + Hexadecenoate (n-C16:1) <-> AMP + Hexadecenoyl-CoA (n-C16:1CoA) + Diphosphate in the cytosol. Fatty-Acid- Coenzyme A Ligase (Hexadecenoate), encoded by A1YG_RS12165 or WP_001295492.1.
- ATP + CoA + octadecanoate (n-C18:0) -> AMP + Diphosphate + Stearoyl-CoA (n-C18:0CoA) in the cytosol. C180 Fatty Acid Activation (EC 6.2.1.3), encoded by WP_001295492.1 or A1YG_RS12165.
- ATP + CoA + octadecenoate (n-C18:1) -> AMP + Octadecenoyl-CoA (n-C18:1CoA) + Diphosphate in the cytosol. C181 Fatty Acid Activation (EC 6.2.1.3), encoded by A1YG_RS12165 or WP_001295492.1.
- ATP + CoA + Fatty acid (Anteiso-C15:0) <-> fa4coa,Anteiso-C15:0 CoA Anteisopentadecanoyl-CoA + AMP + Diphosphate in the cytosol. fatty-acid--CoA ligase (ANTEISO15) (EC 6.2.1.3), encoded by A1YG_RS12165 or WP_001295492.1.
- ATP + CoA + Fatty acid (Anteiso-C17:0) <-> fa12coa,Anteiso-C17:0 CoA Anteisoheptadecanoyl-CoA + AMP + Diphosphate in the cytosol. fatty-acid--CoA ligase (ANTEISO17) (EC 6.2.1.3), encoded by WP_001295492.1 or A1YG_RS12165.
- ATP + CoA + Fatty acid (Iso-C14:0) <-> AMP + fa1coa,Iso-C14:0 CoA Isotetradecanoyl-CoA + Diphosphate in the cytosol. fatty-acid--CoA ligase (ISO14) (EC 6.2.1.3), encoded by A1YG_RS12165 or WP_001295492.1.
- ATP + CoA + Fatty acid (Iso-C15:0) <-> AMP + fa3coa,Iso-C15:0 CoA Isopentadecanoyl-CoA + Diphosphate in the cytosol. fatty-acid--CoA ligase (ISO15) (EC 6.2.1.3), encoded by WP_001295492.1 or A1YG_RS12165.
- ATP + CoA + Fatty acid (iso-C16:0) <-> AMP + fa6coa,Iso-C16:0 CoA Isohexadecanoyl-CoA + Diphosphate in the cytosol. fatty-acid--CoA ligase (ISO16) (EC 6.2.1.3), encoded by A1YG_RS12165 or WP_001295492.1.
- ATP + CoA + Fatty acid (Iso-C17:0) <-> AMP + fa11coa, Iso-C17:0 CoA Isoheptadecanoyl-CoA + Diphosphate in the cytosol. fatty-acid--CoA ligase (ISO17) (EC 6.2.1.3), encoded by A1YG_RS12165 or WP_001295492.1.
- Acetoacetyl-CoA + H+ + NADH <-> (S)-3-hydroxybutanoyl-CoA(4-) + NAD+ in the cytosol. 3-hydroxyacyl-CoA dehydrogenase (acetoacetyl-CoA) (EC 1.1.1.35), encoded by (unknown gene and (A1YG_RS08760 or A1YG_RS00790)) or (A1YG_RS08760 or A1YG_RS00790).
- 3-Oxohexanoyl-CoA + H+ + NADH <-> (S)-3-Hydroxyhexanoyl-CoA + NAD+ in the cytosol. 3-hydroxyacyl-CoA dehydrogenase (3-oxohexanoyl-CoA) (EC 1.1.1.35), encoded by ((A1YG_RS08760 or A1YG_RS00790) and unknown gene) or (A1YG_RS00790 or A1YG_RS08760).
- 3-Oxooctanoyl-CoA + H+ + NADH <-> (S)-3-Hydroxyoctanoyl-CoA + NAD+ in the cytosol. 3-hydroxyacyl-CoA dehydrogenase (3-oxooctanoyl-CoA) (EC 1.1.1.35), encoded by (unknown gene and (A1YG_RS00790 or A1YG_RS08760)) or (A1YG_RS00790 or A1YG_RS08760).
- (S)-3-Hydroxyoctanoyl-CoA <-> H2O + trans-Oct-2-enoyl-CoA in the cytosol. 3-hydroxyacyl-CoA dehydratase (3-hydroxyoctanoyl-CoA) (EC 4.2.1.17), encoded by A1YG_RS00790 or A1YG_RS08760.
- 3-Oxodecanoyl-CoA + H+ + NADH <-> (S)-3-Hydroxydecanoyl-CoA + NAD+ in the cytosol. 3-hydroxyacyl-CoA dehydrogenase (3-oxodecanoyl-CoA) (EC 1.1.1.35), encoded by (unknown gene and (A1YG_RS00790 or A1YG_RS08760)) or (A1YG_RS08760 or A1YG_RS00790).
- (S)-3-Hydroxydecanoyl-CoA <-> trans-Dec-2-enoyl-CoA + H2O in the cytosol. 3-hydroxyacyl-CoA dehydratase (3-hydroxydecanoyl-CoA) (EC 4.2.1.17), encoded by A1YG_RS00790 or A1YG_RS08760.
- 3-Oxododecanoyl-CoA + H+ + NADH <-> (S)-3-Hydroxydodecanoyl-CoA + NAD+ in the cytosol. 3-hydroxyacyl-CoA dehydrogenase (3-oxododecanoyl-CoA) (EC 1.1.1.35), encoded by (unknown gene and (A1YG_RS08760 or A1YG_RS00790)) or (A1YG_RS00790 or A1YG_RS08760).
- (S)-3-Hydroxydodecanoyl-CoA <-> trans-Dodec-2-enoyl-CoA + H2O in the cytosol. 3-hydroxyacyl-CoA dehydratase (3-hydroxydodecanoyl-CoA) (EC 4.2.1.17), encoded by A1YG_RS00790 or A1YG_RS08760.
- 3-Oxotetradecanoyl-CoA + H+ + NADH <-> (S)-3-Hydroxytetradecanoyl-CoA + NAD+ in the cytosol. 3-hydroxyacyl-CoA dehydrogenase (3-oxotetradecanoyl-CoA) (EC 1.1.1.35), encoded by (unknown gene and (A1YG_RS00790 or A1YG_RS08760)) or (A1YG_RS00790 or A1YG_RS08760).
- (S)-3-Hydroxytetradecanoyl-CoA <-> H2O + trans-Tetradec-2-enoyl-CoA in the cytosol. 3-hydroxyacyl-CoA dehydratase (3-hydroxytetradecanoyl-CoA) (EC 4.2.1.17), encoded by A1YG_RS08760 or A1YG_RS00790.
- 3-oxopalmitoyl-CoA(4-) + H+ + NADH <-> (S)-3-Hydroxyhexadecanoyl-CoA + NAD+ in the cytosol. 3-hydroxyacyl-CoA dehydrogenase (3-oxohexadecanoyl-CoA) (EC 1.1.1.35), encoded by ((A1YG_RS00790 or A1YG_RS08760) and unknown gene) or (A1YG_RS00790 or A1YG_RS08760).
- (S)-3-Hydroxyhexadecanoyl-CoA <-> H2O + trans-Hexadec-2-enoyl-CoA in the cytosol. 3-hydroxyacyl-CoA dehydratase (3-hydroxyhexadecanoyl-CoA) (EC 4.2.1.17), encoded by A1YG_RS00790 or A1YG_RS08760.
- (3S)-3-Hydroxyadipyl-CoA + NAD+ -> H+ + NADH + 3-Oxoadipyl-CoA in the cytosol. 3-hydroxyadipyl-CoA dehydrogenase (NADH) (EC 1.1.1.35), encoded by (unknown gene and (A1YG_RS08760 or A1YG_RS00790)) or (A1YG_RS08760 or A1YG_RS00790).
- docosanoylcoa + H2O <-> CoA + Behenic acid + H+ in the cytosol. Palmitoyl Coenzyme A Hydrolase, encoded by A1YG_RS19465 or A1YG_RS09715.
- H2O + tetracosanoyl-CoA (n-C24:0CoA) <-> CoA + H+ + lignocerate in the cytosol. Palmitoyl Coenzyme A Hydrolase (EC 3.1.2.2), encoded by A1YG_RS19465 or A1YG_RS09715.
- H2O + nervonyl coenzyme A <-> CoA + H+ + nervonate in the cytosol. RE3237, encoded by A1YG_RS09715 or A1YG_RS19465.
- 11-cis-eicosenoyl-CoA + H2O <-> Eicosenoic acid + CoA + H+ in the cytosol. RE3238, encoded by A1YG_RS09715 or A1YG_RS19465.
- cis-13-docosenoyl-CoA + H2O <-> CoA + docosenoic acid (C22:1) + H+ in the cytosol. RE3239, encoded by A1YG_RS19465 or A1YG_RS09715.